# Galactose metabolism - Lactococcus lactis subsp. cremoris NZ9000
KEGG pathway lln00052
Organism: Lactococcus lactis subsp. cremoris NZ9000 (Prokaryotes > Bacteria > Bacilli > Lactococcus)
Projected from a reference pathway through KEGG orthologs, so not all of it need apply to this organism.
Class: Metabolism > Carbohydrate metabolism

## Galactose degradation, Leloir pathway, galactose => alpha-D-glucose-1P (module M00632, complete in this genome)
1) D-Galactose <=> alpha-D-Galactose (R10619, EC 5.1.3.3). Catalysed by aldose 1-epimerase: LLNZ_11525.
2) alpha-D-Galactose => alpha-D-Galactose 1-phosphate. ATP + alpha-D-Galactose <=> ADP + alpha-D-Galactose 1-phosphate (R01092, EC 2.7.1.6). Catalysed by galactokinase: LLNZ_11520.
3) alpha-D-Galactose 1-phosphate + UDP-glucose <=> UDP-alpha-D-galactose + D-Glucose 1-phosphate. UDP-glucose + alpha-D-Galactose 1-phosphate <=> D-Glucose 1-phosphate + UDP-alpha-D-galactose (R00955, EC 2.7.7.12). Catalysed by UDPglucose--hexose-1-phosphate uridylyltransferase: LLNZ_11515.
4) UDP-alpha-D-galactose <=> UDP-glucose. UDP-glucose <=> UDP-alpha-D-galactose (R00291, EC 5.1.3.2). Catalysed by UDP-glucose 4-epimerase: LLNZ_11510, LLNZ_10325.

## Further reactions
  UDP-alpha-D-galactose <=> UDP-alpha-D-galactofuranose (R00505, EC 5.4.99.9). Catalysed by UDP-galactopyranose mutase: LLNZ_01165.
  D-Tagatose 6-phosphate <=> D-Tagatose 1,6-bisphosphate. D-Tagatose 6-phosphate + ATP <=> D-Tagatose 1,6-bisphosphate + ADP (R03236, EC 2.7.1.11). Catalysed by 6-phosphofructokinase 1: LLNZ_05780.
  D-Tagatose 6-phosphate <=> D-Tagatose 1,6-bisphosphate. CTP + D-Tagatose 6-phosphate <=> CDP + D-Tagatose 1,6-bisphosphate (R03237, EC 2.7.1.11). Catalysed by 6-phosphofructokinase 1: LLNZ_05780.
  D-Tagatose 6-phosphate <=> D-Tagatose 1,6-bisphosphate. UTP + D-Tagatose 6-phosphate <=> UDP + D-Tagatose 1,6-bisphosphate (R03238, EC 2.7.1.11). Catalysed by 6-phosphofructokinase 1: LLNZ_05780.
  D-Tagatose 6-phosphate <=> D-Tagatose 1,6-bisphosphate. ITP + D-Tagatose 6-phosphate <=> IDP + D-Tagatose 1,6-bisphosphate (R03239, EC 2.7.1.11). Catalysed by 6-phosphofructokinase 1: LLNZ_05780.
  alpha-D-Glucose <=> alpha-D-Glucose 6-phosphate. ATP + alpha-D-Glucose <=> ADP + alpha-D-Glucose 6-phosphate (R01786, EC 2.7.1.2). Catalysed by glucokinase: LLNZ_11885.
  Sucrose => D-Glucose + D-Fructose. Sucrose + H2O <=> D-Fructose + D-Glucose (R00801, EC 3.2.1.20). Catalysed by alpha-glucosidase: LLNZ_03875, LLNZ_09630.
  D-Glucose 1-phosphate <=> UDP-glucose. UTP + D-Glucose 1-phosphate <=> Diphosphate + UDP-glucose (R00289, EC 2.7.7.9). Catalysed by UTP--glucose-1-phosphate uridylyltransferase: LLNZ_05755.

## Modules complete in this genome
  Galactose degradation, Leloir pathway, galactose => alpha-D-glucose-1P (M00632)
  UDP-Gal biosynthesis, Gal => UDP-Gal (M00554)
  UDP-Galf biosynthesis, UDP-Glc => UDP-Galf (M01004)
